451.12 (emmamglass/PATHGENN): Riboflavin metabolism
Organism: Legionella micdadei
8 reactions and 7 genes.
The model file names no subsystems; reactions are grouped by the subsystem or pathway that their identifiers have in BiGG, VMH, KEGG or MetaCyc, so a group may be only a fragment of its pathway.
The model names genes by KEGG entries, such as tmc:LMI_1955. These are probably homologs, not this organism's own genes.

reaction | equation | compartment | EC | gene rule | PMID
rxn33143_c: 5-Amino-6-(5-Phosphoribitylamino)Uracil:Nadp+ 1'-Oxidoreductase | 5-Amino-6--5-phosphoribitylaminouracil + NADP ⇌ NADPH + H+ + 5-Amino-6--5-phosphoribosylaminouracil | cytosol | 1.1.1.193 | tmc:LMI_1955 | -
rxn32814_c: 3,4-Dihydroxy-2-butanone 4-phosphate synthase | D-Ribulose5-phosphate → 3-4-dihydroxy-2-butanone4-phosphate + Formate + H+ | cytosol | 4.1.99.12 | tmc:LMI_1953 | -
rxn32021_c: 5-amino-6-(D-ribitylamino)uracil butanedionetransferase | 4--1-D-Ribitylamino-5-aminouracil + 3-4-dihydroxy-2-butanone4-phosphate → 2 H2O + Phosphate + H+ + 6-7-Dimethyl-8--1-D-ribityllumazine | cytosol | 2.5.1.78 | tmc:LMI_3033 or tmc:LMI_3032 | -
rxn32591_c: 6,7-Dimethyl-8-(1-D-ribityl)lumazine:6,7-dimethyl-8-(1-D-ribityl) | 2 6-7-Dimethyl-8--1-D-ribityllumazine + H+ → 4--1-D-Ribitylamino-5-aminouracil + Riboflavin | cytosol | 2.5.1.9 | tmc:LMI_1954 | -
rxn32424_c: ATP:riboflavin 5'-phosphotransferase | Riboflavin + ATP ⇌ ADP + FMN | cytosol | 2.7.1.26 | sbr:SY1_23010 or tmc:LMI_1201 | -
rxn33129_c: ATP:FMN adenylyltransferase | ATP + FMN → PPi + FAD | cytosol | 2.7.7.2 | sbr:SY1_23010 or tmc:LMI_1201 | -
rxn32287_c: GTP 7,8-8,9-dihydrolase (diphosphate-forming) | 3 H2O + GTP → PPi + Formate + 3 H+ + 2,5-Diamino-6-(5'-phosphoribosylamino)-4-pyrimidineone | cytosol | 3.5.4.25 | tmc:LMI_1953 | -
rxn32932_c: 2,5-Diamino-6-hydroxy-4-(5-phosphoribosylamino)-pyrimidine 2-aminohydrolase | 2,5-Diamino-6-(5'-phosphoribosylamino)-4-pyrimidineone + H2O + H+ → 5-Amino-6--5-phosphoribosylaminouracil + NH3 | cytosol | 3.5.4.26 | tmc:LMI_1955 | -